Transport, extracellular in Homo sapiens (part 3 of 7)
Subsystem of biomass (sysbiolux/ISB705MetabolicNetworkModeling), a genome-scale metabolic model of Homo sapiens. It holds 1148 reactions and 235 genes.

- L-Serine [extracellular space] + L-Methionine [cytosol] <-> L-Serine [cytosol] + L-Methionine [extracellular space]. Amino Acid-Polyamine-Organocation (Apc) Tcdb:2.A.3.8.1, encoded by SLC7A5.
- L-Leucine [cytosol] + L-Methionine [extracellular space] -> L-Methionine [cytosol] + L-Leucine [extracellular space]. Methionine/Leucine Exchange (Met In), encoded by SLC3A2 and SLC7A5.
- Sodium [extracellular space] + L-Leucine [extracellular space] -> Sodium [cytosol] + L-Leucine [cytosol]. Transport of L-Leucine via Sodium Symport, encoded by SLC38A1 or SLC7A3 or SLC3A2 or SLC7A2 or SLC7A1 or SLC6A14 or SLC38A4 or (SLC6A19 and CLTRN) or (SLC6A19 and ACE2).
- L-Leucine [extracellular space] <-> L-Leucine [cytosol]. Transport of L-Leucine via Diffusion, encoded by SLC43A1 or SLC43A2.
- L-Serine [extracellular space] + L-Leucine [cytosol] <-> L-Serine [cytosol] + L-Leucine [extracellular space]. Amino Acid-Polyamine-Organocation (Apc) Tcdb:2.A.3.8.1, encoded by SLC7A5.
- L-Leucine [cytosol] + L-Tryptophan [extracellular space] <-> L-Leucine [extracellular space] + L-Tryptophan [cytosol]. Amino Acid-Polyamine-Organocation (Apc) Tcdb:2.A.3.8.1, encoded by SLC7A5.
- L-Leucine [cytosol] + L-Phenylalanine [extracellular space] <-> L-Leucine [extracellular space] + L-Phenylalanine [cytosol]. Amino Acid-Polyamine-Organocation (Apc) Tcdb:2.A.3.8.1, encoded by SLC7A5.
- L-Leucine [cytosol] + L-Tyrosine [extracellular space] <-> L-Leucine [extracellular space] + L-Tyrosine [cytosol]. Amino Acid-Polyamine-Organocation (Apc) Tcdb:2.A.3.8.1, encoded by SLC7A5.
- L-Leucine [extracellular space] + L-Proline [cytosol] <-> L-Leucine [cytosol] + L-Proline [extracellular space]. Amino Acid-Polyamine-Organocation (Apc) Tcdb:2.A.3.8.1, encoded by SLC7A5.
- L-Leucine [extracellular space] + L-Valine [cytosol] <-> L-Leucine [cytosol] + L-Valine [extracellular space]. Amino Acid-Polyamine-Organocation (Apc) Tcdb:2.A.3.8.1, encoded by SLC7A5.
- L-Threonine [cytosol] + L-Leucine [extracellular space] <-> L-Threonine [extracellular space] + L-Leucine [cytosol]. Amino Acid-Polyamine-Organocation (Apc) Tcdb:2.A.3.8.1, encoded by SLC7A5.
- Sodium [extracellular space] + L-Serine [extracellular space] + L-Leucine [cytosol] -> Sodium [cytosol] + L-Serine [cytosol] + L-Leucine [extracellular space]. Y+Lat2 Utilized Transport, encoded by SLC7A6.
- Sodium [extracellular space] + L-Serine [cytosol] + L-Leucine [extracellular space] -> Sodium [cytosol] + L-Serine [extracellular space] + L-Leucine [cytosol]. Y+Lat2 Utilized Transport, encoded by SLC7A6.
- Sodium [extracellular space] + L-Leucine [cytosol] + L-Methionine [extracellular space] -> Sodium [cytosol] + L-Methionine [cytosol] + L-Leucine [extracellular space]. Y+Lat2 Utilized Transport, encoded by SLC7A6.
- Sodium [extracellular space] + L-Methionine [cytosol] + L-Leucine [extracellular space] -> Sodium [cytosol] + L-Leucine [cytosol] + L-Methionine [extracellular space]. Y+Lat2 Utilized Transport, encoded by SLC7A6.
- Sodium [extracellular space] + L-Leucine [cytosol] + L-Tryptophan [extracellular space] -> Sodium [cytosol] + L-Leucine [extracellular space] + L-Tryptophan [cytosol]. Y+Lat2 Utilized Transport, encoded by SLC7A6.
- Sodium [extracellular space] + L-Leucine [extracellular space] + L-Tryptophan [cytosol] -> Sodium [cytosol] + L-Leucine [cytosol] + L-Tryptophan [extracellular space]. Y+Lat2 Utilized Transport, encoded by SLC7A6.
- Sodium [extracellular space] + L-Leucine [cytosol] + L-Phenylalanine [extracellular space] -> Sodium [cytosol] + L-Leucine [extracellular space] + L-Phenylalanine [cytosol]. Y+Lat2 Utilized Transport, encoded by SLC7A6.
- Sodium [extracellular space] + L-Leucine [extracellular space] + L-Phenylalanine [cytosol] -> Sodium [cytosol] + L-Leucine [cytosol] + L-Phenylalanine [extracellular space]. Y+Lat2 Utilized Transport, encoded by SLC7A6.
- Sodium [extracellular space] + L-Leucine [cytosol] + L-Tyrosine [extracellular space] -> Sodium [cytosol] + L-Leucine [extracellular space] + L-Tyrosine [cytosol]. Y+Lat2 Utilized Transport, encoded by SLC7A6.
- Sodium [extracellular space] + L-Leucine [extracellular space] + L-Tyrosine [cytosol] -> Sodium [cytosol] + L-Leucine [cytosol] + L-Tyrosine [extracellular space]. Y+Lat2 Utilized Transport, encoded by SLC7A6.
- Sodium [extracellular space] + L-Leucine [cytosol] + L-Proline [extracellular space] -> Sodium [cytosol] + L-Leucine [extracellular space] + L-Proline [cytosol]. Y+Lat2 Utilized Transport, encoded by SLC7A6.
- Sodium [extracellular space] + L-Leucine [extracellular space] + L-Proline [cytosol] -> Sodium [cytosol] + L-Leucine [cytosol] + L-Proline [extracellular space]. Y+Lat2 Utilized Transport, encoded by SLC7A6.
- Sodium [extracellular space] + L-Leucine [cytosol] + L-Valine [extracellular space] -> Sodium [cytosol] + L-Leucine [extracellular space] + L-Valine [cytosol]. Y+Lat2 Utilized Transport, encoded by SLC7A6.
- Sodium [extracellular space] + L-Leucine [extracellular space] + L-Valine [cytosol] -> Sodium [cytosol] + L-Leucine [cytosol] + L-Valine [extracellular space]. Y+Lat2 Utilized Transport, encoded by SLC7A6.
- Sodium [extracellular space] + L-Threonine [extracellular space] + L-Leucine [cytosol] -> Sodium [cytosol] + L-Threonine [cytosol] + L-Leucine [extracellular space]. Y+Lat2 Utilized Transport, encoded by SLC7A6.
- Sodium [extracellular space] + L-Threonine [cytosol] + L-Leucine [extracellular space] -> Sodium [cytosol] + L-Threonine [extracellular space] + L-Leucine [cytosol]. Y+Lat2 Utilized Transport, encoded by SLC7A6.
- Sodium [extracellular space] + L-Homoserine [extracellular space] + L-Leucine [cytosol] -> Sodium [cytosol] + L-Homoserine [cytosol] + L-Leucine [extracellular space]. Y+Lat2 Utilized Transport, encoded by SLC7A6.
- Sodium [extracellular space] + L-Serine [extracellular space] + L-Homoserine [cytosol] -> Sodium [cytosol] + L-Serine [cytosol] + L-Homoserine [extracellular space]. Y+Lat2 Utilized Transport, encoded by SLC7A6.
- Sodium [extracellular space] + L-Serine [cytosol] + L-Homoserine [extracellular space] -> Sodium [cytosol] + L-Serine [extracellular space] + L-Homoserine [cytosol]. Y+Lat2 Utilized Transport, encoded by SLC7A6.
- Sodium [extracellular space] + L-Homoserine [cytosol] + L-Methionine [extracellular space] -> Sodium [cytosol] + L-Methionine [cytosol] + L-Homoserine [extracellular space]. Y+Lat2 Utilized Transport, encoded by SLC7A6.
- Sodium [extracellular space] + L-Methionine [cytosol] + L-Homoserine [extracellular space] -> Sodium [cytosol] + L-Homoserine [cytosol] + L-Methionine [extracellular space]. Y+Lat2 Utilized Transport, encoded by SLC7A6.
- Sodium [extracellular space] + L-Homoserine [cytosol] + L-Tryptophan [extracellular space] -> Sodium [cytosol] + L-Homoserine [extracellular space] + L-Tryptophan [cytosol]. Y+Lat2 Utilized Transport, encoded by SLC7A6.
- Sodium [extracellular space] + L-Homoserine [extracellular space] + L-Tryptophan [cytosol] -> Sodium [cytosol] + L-Homoserine [cytosol] + L-Tryptophan [extracellular space]. Y+Lat2 Utilized Transport, encoded by SLC7A6.
- Sodium [extracellular space] + L-Homoserine [cytosol] + L-Phenylalanine [extracellular space] -> Sodium [cytosol] + L-Homoserine [extracellular space] + L-Phenylalanine [cytosol]. Y+Lat2 Utilized Transport, encoded by SLC7A6.
- Sodium [extracellular space] + L-Homoserine [extracellular space] + L-Phenylalanine [cytosol] -> Sodium [cytosol] + L-Homoserine [cytosol] + L-Phenylalanine [extracellular space]. Y+Lat2 Utilized Transport, encoded by SLC7A6.
- Sodium [extracellular space] + L-Homoserine [cytosol] + L-Tyrosine [extracellular space] -> Sodium [cytosol] + L-Homoserine [extracellular space] + L-Tyrosine [cytosol]. Y+Lat2 Utilized Transport, encoded by SLC7A6.
- Sodium [extracellular space] + L-Homoserine [extracellular space] + L-Tyrosine [cytosol] -> Sodium [cytosol] + L-Homoserine [cytosol] + L-Tyrosine [extracellular space]. Y+Lat2 Utilized Transport, encoded by SLC7A6.
- Sodium [extracellular space] + L-Homoserine [cytosol] + L-Leucine [extracellular space] -> Sodium [cytosol] + L-Homoserine [extracellular space] + L-Leucine [cytosol]. Y+Lat2 Utilized Transport, encoded by SLC7A6.
- Sodium [extracellular space] + L-Homoserine [extracellular space] + L-Proline [cytosol] -> Sodium [cytosol] + L-Homoserine [cytosol] + L-Proline [extracellular space]. Y+Lat2 Utilized Transport, encoded by SLC7A6.
- Sodium [extracellular space] + L-Homoserine [cytosol] + L-Proline [extracellular space] -> Sodium [cytosol] + L-Homoserine [extracellular space] + L-Proline [cytosol]. Y+Lat2 Utilized Transport, encoded by SLC7A6.
- Sodium [extracellular space] + L-Homoserine [extracellular space] + L-Valine [cytosol] -> Sodium [cytosol] + L-Homoserine [cytosol] + L-Valine [extracellular space]. Y+Lat2 Utilized Transport, encoded by SLC7A6.
- Sodium [extracellular space] + L-Homoserine [cytosol] + L-Valine [extracellular space] -> Sodium [cytosol] + L-Homoserine [extracellular space] + L-Valine [cytosol]. Y+Lat2 Utilized Transport, encoded by SLC7A6.
- Sodium [extracellular space] + L-Threonine [cytosol] + L-Homoserine [extracellular space] -> Sodium [cytosol] + L-Threonine [extracellular space] + L-Homoserine [cytosol]. Y+Lat2 Utilized Transport, encoded by SLC7A6.
- Sodium [extracellular space] + L-Threonine [extracellular space] + L-Homoserine [cytosol] -> Sodium [cytosol] + L-Threonine [cytosol] + L-Homoserine [extracellular space]. Y+Lat2 Utilized Transport, encoded by SLC7A6.
- Sodium [extracellular space] + L-Homoserine [extracellular space] + L-Isoleucine [cytosol] -> Sodium [cytosol] + L-Homoserine [cytosol] + L-Isoleucine [extracellular space]. Y+Lat2 Utilized Transport, encoded by SLC7A6.
- Sodium [extracellular space] + L-Homoserine [cytosol] + L-Isoleucine [extracellular space] -> Sodium [cytosol] + L-Homoserine [extracellular space] + L-Isoleucine [cytosol]. Y+Lat2 Utilized Transport, encoded by SLC7A6.
- Sodium [extracellular space] + L-Lysine [cytosol] + L-Homoserine [extracellular space] -> Sodium [cytosol] + L-Lysine [extracellular space] + L-Homoserine [cytosol]. Y+Lat2 Utilized Transport, encoded by SLC7A6.
- L-Homoserine [extracellular space] <-> L-Homoserine [cytosol]. Major Facilitator (Mfs) Tcdb:2.A.1.44.1, encoded by SLC43A1.
- Sodium [extracellular space] + L-Lysine [extracellular space] -> Sodium [cytosol] + L-Lysine [cytosol]. Transport of L-Lysine via Sodium Symport, encoded by SLC6A14 or SLC22A5.
- L-Lysine [cytosol] + L-Arginine [extracellular space] -> L-Lysine [extracellular space] + L-Arginine [cytosol]. Arginine/Lysine Exchanger (Arg In), encoded by SLC7A6 and SLC3A2.
- L-Arginine [extracellular space] + L-Histidine [cytosol] <-> L-Arginine [cytosol] + L-Histidine [extracellular space]. Y+Lat2 Utilized Transport, encoded by SLC7A6.
- L-Arginine [extracellular space] + Citrulline [cytosol] <-> L-Arginine [cytosol] + Citrulline [extracellular space]. Y+Lat2 Utilized Transport, encoded by SLC7A6.
- Sodium [extracellular space] + Glycine [extracellular space] + L-Arginine [cytosol] -> Sodium [cytosol] + Glycine [cytosol] + L-Arginine [extracellular space]. Y+Lat2 Utilized Transport, encoded by SLC7A6.
- L-Arginine [extracellular space] <-> L-Arginine [cytosol]. L-Arginine Transport via Diffusion, encoded by SLC7A1 or SLC7A2 or SLC7A3.
- Sodium [extracellular space] + L-Alanine [extracellular space] + L-Arginine [cytosol] -> Sodium [cytosol] + L-Alanine [cytosol] + L-Arginine [extracellular space]. Y+Lat2 Utilized Transport, encoded by SLC7A6.
- L-Arginine [extracellular space] + Ornithine [cytosol] <-> L-Arginine [cytosol] + Ornithine [extracellular space]. Y+Lat2 Utilized Transport, encoded by SLC7A6.
- Sodium [extracellular space] + L-Glutamine [extracellular space] + L-Arginine [cytosol] -> Sodium [cytosol] + L-Glutamine [cytosol] + L-Arginine [extracellular space]. Y+Lat2 Utilized Transport, encoded by SLC7A6.
- L-Arginine [extracellular space] + Putrescine [cytosol] -> L-Arginine [cytosol] + Putrescine [extracellular space]. Putrescine Export via Putrescine/Arginine Exchanger, encoded by SLC3A2 and SLC7A7.
- Sodium [extracellular space] + L-Serine [extracellular space] + L-Arginine [cytosol] -> Sodium [cytosol] + L-Serine [cytosol] + L-Arginine [extracellular space]. Y+Lat2 Utilized Transport, encoded by SLC7A6.
- L-Arginine [extracellular space] + N1-Acetylspermidine [cytosol] -> L-Arginine [cytosol] + N1-Acetylspermidine [extracellular space]. Transport by Y+Lat-2 into Extracellular Space, encoded by SLC7A6 and SLC3A2.
- Sodium [extracellular space] + L-Arginine [cytosol] + L-Methionine [extracellular space] -> Sodium [cytosol] + L-Arginine [extracellular space] + L-Methionine [cytosol]. Y+Lat2 Utilized Transport, encoded by SLC7A6.
- L-Methionine [extracellular space] + L-Tryptophan [cytosol] <-> L-Methionine [cytosol] + L-Tryptophan [extracellular space]. Amino Acid-Polyamine-Organocation (Apc) Tcdb:2.A.3.8.1, encoded by SLC7A5.
- L-Methionine [extracellular space] + L-Phenylalanine [cytosol] <-> L-Methionine [cytosol] + L-Phenylalanine [extracellular space]. Amino Acid-Polyamine-Organocation (Apc) Tcdb:2.A.3.8.1, encoded by SLC7A5.
- L-Methionine [extracellular space] + L-Tyrosine [cytosol] <-> L-Methionine [cytosol] + L-Tyrosine [extracellular space]. Amino Acid-Polyamine-Organocation (Apc) Tcdb:2.A.3.8.1, encoded by SLC7A5.
- L-Methionine [extracellular space] + L-Valine [cytosol] <-> L-Methionine [cytosol] + L-Valine [extracellular space]. Amino Acid-Polyamine-Organocation (Apc) Tcdb:2.A.3.8.1, encoded by SLC7A5.
- L-Threonine [cytosol] + L-Methionine [extracellular space] <-> L-Threonine [extracellular space] + L-Methionine [cytosol]. Amino Acid-Polyamine-Organocation (Apc) Tcdb:2.A.3.8.1, encoded by SLC7A5.
- Sodium [extracellular space] + L-Serine [extracellular space] + L-Methionine [cytosol] -> Sodium [cytosol] + L-Serine [cytosol] + L-Methionine [extracellular space]. Y+Lat2 Utilized Transport, encoded by SLC7A6.
- Sodium [extracellular space] + L-Methionine [extracellular space] -> Sodium [cytosol] + L-Methionine [cytosol]. L-Methionine Transport in via Sodium Symport, encoded by SLC38A1 or SLC6A14 or SLC38A2 or SLC22A5 or (SLC6A19 and CLTRN) or (SLC6A19 and ACE2).
- Sodium [extracellular space] + L-Methionine [cytosol] + L-Tryptophan [extracellular space] -> Sodium [cytosol] + L-Methionine [extracellular space] + L-Tryptophan [cytosol]. Y+Lat2 Utilized Transport, encoded by SLC7A6.
- Sodium [extracellular space] + L-Serine [cytosol] + L-Methionine [extracellular space] -> Sodium [cytosol] + L-Serine [extracellular space] + L-Methionine [cytosol]. Y+Lat2 Utilized Transport, encoded by SLC7A6.
- Sodium [extracellular space] + L-Methionine [cytosol] + L-Phenylalanine [extracellular space] -> Sodium [cytosol] + L-Methionine [extracellular space] + L-Phenylalanine [cytosol]. Y+Lat2 Utilized Transport, encoded by SLC7A6.
- Sodium [extracellular space] + L-Methionine [extracellular space] + L-Tryptophan [cytosol] -> Sodium [cytosol] + L-Methionine [cytosol] + L-Tryptophan [extracellular space]. Y+Lat2 Utilized Transport, encoded by SLC7A6.
- Sodium [extracellular space] + L-Methionine [cytosol] + L-Tyrosine [extracellular space] -> Sodium [cytosol] + L-Methionine [extracellular space] + L-Tyrosine [cytosol]. Y+Lat2 Utilized Transport, encoded by SLC7A6.
- Sodium [extracellular space] + L-Methionine [extracellular space] + L-Phenylalanine [cytosol] -> Sodium [cytosol] + L-Methionine [cytosol] + L-Phenylalanine [extracellular space]. Y+Lat2 Utilized Transport, encoded by SLC7A6.
- Sodium [extracellular space] + L-Methionine [cytosol] + L-Proline [extracellular space] -> Sodium [cytosol] + L-Methionine [extracellular space] + L-Proline [cytosol]. Y+Lat2 Utilized Transport, encoded by SLC7A6.
- Sodium [extracellular space] + L-Methionine [extracellular space] + L-Tyrosine [cytosol] -> Sodium [cytosol] + L-Methionine [cytosol] + L-Tyrosine [extracellular space]. Y+Lat2 Utilized Transport, encoded by SLC7A6.
- Sodium [extracellular space] + L-Methionine [cytosol] + L-Valine [extracellular space] -> Sodium [cytosol] + L-Methionine [extracellular space] + L-Valine [cytosol]. Y+Lat2 Utilized Transport, encoded by SLC7A6.
- Sodium [extracellular space] + L-Methionine [extracellular space] + L-Proline [cytosol] -> Sodium [cytosol] + L-Methionine [cytosol] + L-Proline [extracellular space]. Y+Lat2 Utilized Transport, encoded by SLC7A6.
- Sodium [extracellular space] + L-Threonine [extracellular space] + L-Methionine [cytosol] -> Sodium [cytosol] + L-Threonine [cytosol] + L-Methionine [extracellular space]. Y+Lat2 Utilized Transport, encoded by SLC7A6.
- Sodium [extracellular space] + L-Methionine [extracellular space] + L-Valine [cytosol] -> Sodium [cytosol] + L-Methionine [cytosol] + L-Valine [extracellular space]. Y+Lat2 Utilized Transport, encoded by SLC7A6.
- Sodium [extracellular space] + L-Methionine [cytosol] + L-Isoleucine [extracellular space] -> Sodium [cytosol] + L-Isoleucine [cytosol] + L-Methionine [extracellular space]. Y+Lat2 Utilized Transport, encoded by SLC7A6.
- Sodium [extracellular space] + L-Alanine [extracellular space] + L-Isoleucine [cytosol] -> Sodium [cytosol] + L-Alanine [cytosol] + L-Isoleucine [extracellular space]. Y+Lat2 Utilized Transport, encoded by SLC7A6.
- Sodium [extracellular space] + L-Serine [cytosol] + L-Isoleucine [extracellular space] -> Sodium [cytosol] + L-Serine [extracellular space] + L-Isoleucine [cytosol]. Y+Lat2 Utilized Transport, encoded by SLC7A6.
- Sodium [extracellular space] + L-Serine [extracellular space] + L-Isoleucine [cytosol] -> Sodium [cytosol] + L-Serine [cytosol] + L-Isoleucine [extracellular space]. Y+Lat2 Utilized Transport, encoded by SLC7A6.
- Sodium [extracellular space] + L-Tryptophan [cytosol] + L-Isoleucine [extracellular space] -> Sodium [cytosol] + L-Isoleucine [cytosol] + L-Tryptophan [extracellular space]. Y+Lat2 Utilized Transport, encoded by SLC7A6.
- Sodium [extracellular space] + L-Isoleucine [cytosol] + L-Methionine [extracellular space] -> Sodium [cytosol] + L-Methionine [cytosol] + L-Isoleucine [extracellular space]. Y+Lat2 Utilized Transport, encoded by SLC7A6.
- Sodium [extracellular space] + L-Phenylalanine [cytosol] + L-Isoleucine [extracellular space] -> Sodium [cytosol] + L-Isoleucine [cytosol] + L-Phenylalanine [extracellular space]. Y+Lat2 Utilized Transport, encoded by SLC7A6.
- Sodium [extracellular space] + L-Isoleucine [cytosol] + L-Tryptophan [extracellular space] -> Sodium [cytosol] + L-Tryptophan [cytosol] + L-Isoleucine [extracellular space]. Y+Lat2 Utilized Transport, encoded by SLC7A6.
- Sodium [extracellular space] + L-Tyrosine [cytosol] + L-Isoleucine [extracellular space] -> Sodium [cytosol] + L-Isoleucine [cytosol] + L-Tyrosine [extracellular space]. Y+Lat2 Utilized Transport, encoded by SLC7A6.
- Sodium [extracellular space] + L-Isoleucine [cytosol] + L-Phenylalanine [extracellular space] -> Sodium [cytosol] + L-Phenylalanine [cytosol] + L-Isoleucine [extracellular space]. Y+Lat2 Utilized Transport, encoded by SLC7A6.
- Sodium [extracellular space] + L-Leucine [cytosol] + L-Isoleucine [extracellular space] -> Sodium [cytosol] + L-Isoleucine [cytosol] + L-Leucine [extracellular space]. Y+Lat2 Utilized Transport, encoded by SLC7A6.
- Sodium [extracellular space] + L-Isoleucine [cytosol] + L-Tyrosine [extracellular space] -> Sodium [cytosol] + L-Tyrosine [cytosol] + L-Isoleucine [extracellular space]. Y+Lat2 Utilized Transport, encoded by SLC7A6.
- Sodium [extracellular space] + L-Proline [cytosol] + L-Isoleucine [extracellular space] -> Sodium [cytosol] + L-Isoleucine [cytosol] + L-Proline [extracellular space]. Y+Lat2 Utilized Transport, encoded by SLC7A6.
- Sodium [extracellular space] + L-Isoleucine [cytosol] + L-Leucine [extracellular space] -> Sodium [cytosol] + L-Leucine [cytosol] + L-Isoleucine [extracellular space]. Y+Lat2 Utilized Transport, encoded by SLC7A6.
- Sodium [extracellular space] + L-Valine [cytosol] + L-Isoleucine [extracellular space] -> Sodium [cytosol] + L-Isoleucine [cytosol] + L-Valine [extracellular space]. Y+Lat2 Utilized Transport, encoded by SLC7A6.
- Sodium [extracellular space] + L-Isoleucine [cytosol] + L-Proline [extracellular space] -> Sodium [cytosol] + L-Proline [cytosol] + L-Isoleucine [extracellular space]. Y+Lat2 Utilized Transport, encoded by SLC7A6.
- Sodium [extracellular space] + L-Threonine [cytosol] + L-Isoleucine [extracellular space] -> Sodium [cytosol] + L-Threonine [extracellular space] + L-Isoleucine [cytosol]. Y+Lat2 Utilized Transport, encoded by SLC7A6.
- Sodium [extracellular space] + L-Isoleucine [cytosol] + L-Valine [extracellular space] -> Sodium [cytosol] + L-Valine [cytosol] + L-Isoleucine [extracellular space]. Y+Lat2 Utilized Transport, encoded by SLC7A6.
- Sodium [extracellular space] + L-Lysine [cytosol] + L-Isoleucine [extracellular space] -> Sodium [cytosol] + L-Lysine [extracellular space] + L-Isoleucine [cytosol]. Y+Lat2 Utilized Transport, encoded by SLC7A6.
- Sodium [extracellular space] + L-Threonine [extracellular space] + L-Isoleucine [cytosol] -> Sodium [cytosol] + L-Threonine [cytosol] + L-Isoleucine [extracellular space]. Y+Lat2 Utilized Transport, encoded by SLC7A6.
- Sodium [extracellular space] + L-Arginine [cytosol] + L-Isoleucine [extracellular space] -> Sodium [cytosol] + L-Arginine [extracellular space] + L-Isoleucine [cytosol]. Y+Lat2 Utilized Transport, encoded by SLC7A6.
- L-Isoleucine [extracellular space] <-> L-Isoleucine [cytosol]. Transport of L-Isoleucine via Diffusion, encoded by SLC43A1 or SLC43A2.
- Sodium [extracellular space] + Ornithine [cytosol] + L-Isoleucine [extracellular space] -> Sodium [cytosol] + L-Isoleucine [cytosol] + Ornithine [extracellular space]. Y+Lat2 Utilized Transport, encoded by SLC7A6.
- Ornithine [extracellular space] -> Ornithine [cytosol]. Ornithine Transport via Diffusion (Extracellular to Cytosol) (EC 1.8.1.4), encoded by SLC7A2 or SLC7A1 or SLC7A3.
- L-Lysine [extracellular space] + Ornithine [cytosol] <-> L-Lysine [cytosol] + Ornithine [extracellular space]. Y+Lat2 Utilized Transport, encoded by SLC7A6.
- L-Lysine [extracellular space] + L-Histidine [cytosol] <-> L-Lysine [cytosol] + L-Histidine [extracellular space]. Y+Lat2 Utilized Transport, encoded by SLC7A6.
- Sodium [extracellular space] + L-Histidine [extracellular space] -> Sodium [cytosol] + L-Histidine [cytosol]. L-Histidine Transport in via Sodium Symport, encoded by SLC6A14 or SLC38A2.
- L-Histidine [cytosol] + Ornithine [extracellular space] <-> Ornithine [cytosol] + L-Histidine [extracellular space]. Y+Lat2 Utilized Transport, encoded by SLC7A6.
- Citrulline [cytosol] + L-Histidine [extracellular space] <-> L-Histidine [cytosol] + Citrulline [extracellular space]. Y+Lat2 Utilized Transport, encoded by SLC7A6.
- Citrulline [cytosol] <-> Citrulline [extracellular space]. Amino Acid-Polyamine-Organocation (Apc) Tcdb:2.A.3.3.2, encoded by SLC7A2.
- L-Lysine [extracellular space] + Citrulline [cytosol] <-> L-Lysine [cytosol] + Citrulline [extracellular space]. Y+Lat2 Utilized Transport, encoded by SLC7A6.
- Sodium [extracellular space] + Glycine [extracellular space] + L-Lysine [cytosol] -> Sodium [cytosol] + Glycine [cytosol] + L-Lysine [extracellular space]. Y+Lat2 Utilized Transport, encoded by SLC7A6.
- L-Lysine [extracellular space] -> L-Lysine [cytosol]. Transport of L-Lysine via Diffusion, encoded by SLC7A1 or SLC7A2 or SLC38A4 or SLC7A3.
- Sodium [extracellular space] + L-Alanine [extracellular space] + L-Lysine [cytosol] -> Sodium [cytosol] + L-Alanine [cytosol] + L-Lysine [extracellular space]. Y+Lat2 Utilized Transport, encoded by SLC7A6.
- Sodium [extracellular space] + L-Glutamine [extracellular space] + L-Lysine [cytosol] -> Sodium [cytosol] + L-Glutamine [cytosol] + L-Lysine [extracellular space]. Y+Lat2 Utilized Transport, encoded by SLC7A6.
- Sodium [extracellular space] + L-Lysine [cytosol] + L-Methionine [extracellular space] -> Sodium [cytosol] + L-Lysine [extracellular space] + L-Methionine [cytosol]. Y+Lat2 Utilized Transport, encoded by SLC7A6.
- L-Methionine [extracellular space] <-> L-Methionine [cytosol]. L-Methionine Transport via Diffusion (Extracellular to Cytosol), encoded by SLC43A1 or SLC43A2.
- Sodium [extracellular space] + L-Lysine [cytosol] + L-Tryptophan [extracellular space] -> Sodium [cytosol] + L-Lysine [extracellular space] + L-Tryptophan [cytosol]. Y+Lat2 Utilized Transport, encoded by SLC7A6.
- L-Serine [extracellular space] + L-Tryptophan [cytosol] <-> L-Serine [cytosol] + L-Tryptophan [extracellular space]. Amino Acid-Polyamine-Organocation (Apc) Tcdb:2.A.3.8.1, encoded by SLC7A5.
- Sodium [extracellular space] + L-Serine [cytosol] + L-Threonine [extracellular space] -> Sodium [cytosol] + L-Serine [extracellular space] + L-Threonine [cytosol]. L-Serine/L-Threonine Na-Dependent Exchange (Thr-L In), encoded by SLC1A4 or SLC1A5.
- Sodium [extracellular space] + L-Serine [extracellular space] -> Sodium [cytosol] + L-Serine [cytosol]. L-Serine via Sodium Symport, encoded by SLC38A1 or SLC6A14 or SLC38A2 or SLC38A4 or (SLC6A19 and CLTRN) or (SLC6A19 and ACE2).
- L-Serine [extracellular space] + L-Phenylalanine [cytosol] <-> L-Serine [cytosol] + L-Phenylalanine [extracellular space]. Amino Acid-Polyamine-Organocation (Apc) Tcdb:2.A.3.8.1, encoded by SLC7A5.
- Sodium [extracellular space] + L-Phenylalanine [extracellular space] -> Sodium [cytosol] + L-Phenylalanine [cytosol]. Transport of L-Phenylalanine via Sodium Symport, encoded by (SLC38A2) or (SLC7A3) or (SLC6A14) or (SLC7A2) or (SLC38A1) or (SLC7A1) or (SLC38A4) or ((SLC6A19) and (CLTRN or ACE2)).
- L-Phenylalanine [cytosol] + L-Tryptophan [extracellular space] <-> L-Phenylalanine [extracellular space] + L-Tryptophan [cytosol]. Amino Acid-Polyamine-Organocation (Apc) Tcdb:2.A.3.8.1, encoded by SLC7A5.
- L-Phenylalanine [extracellular space] + L-Tyrosine [cytosol] <-> L-Phenylalanine [cytosol] + L-Tyrosine [extracellular space]. Amino Acid-Polyamine-Organocation (Apc) Tcdb:2.A.3.8.1, encoded by SLC7A5.
- L-Phenylalanine [extracellular space] + L-Proline [cytosol] <-> L-Phenylalanine [cytosol] + L-Proline [extracellular space]. Amino Acid-Polyamine-Organocation (Apc) Tcdb:2.A.3.8.1, encoded by SLC7A5.
- L-Phenylalanine [extracellular space] + L-Valine [cytosol] <-> L-Phenylalanine [cytosol] + L-Valine [extracellular space]. Amino Acid-Polyamine-Organocation (Apc) Tcdb:2.A.3.8.1, encoded by SLC7A5.
- L-Threonine [cytosol] + L-Phenylalanine [extracellular space] <-> L-Threonine [extracellular space] + L-Phenylalanine [cytosol]. Amino Acid-Polyamine-Organocation (Apc) Tcdb:2.A.3.8.1, encoded by SLC7A5.
- Sodium [extracellular space] + L-Serine [extracellular space] + L-Phenylalanine [cytosol] -> Sodium [cytosol] + L-Serine [cytosol] + L-Phenylalanine [extracellular space]. Y+Lat2 Utilized Transport, encoded by SLC7A6.
- Sodium [extracellular space] + L-Serine [cytosol] + L-Phenylalanine [extracellular space] -> Sodium [cytosol] + L-Serine [extracellular space] + L-Phenylalanine [cytosol]. Y+Lat2 Utilized Transport, encoded by SLC7A6.
- Sodium [extracellular space] + L-Phenylalanine [cytosol] + L-Tryptophan [extracellular space] -> Sodium [cytosol] + L-Phenylalanine [extracellular space] + L-Tryptophan [cytosol]. Y+Lat2 Utilized Transport, encoded by SLC7A6.
- Sodium [extracellular space] + L-Phenylalanine [extracellular space] + L-Tryptophan [cytosol] -> Sodium [cytosol] + L-Phenylalanine [cytosol] + L-Tryptophan [extracellular space]. Y+Lat2 Utilized Transport, encoded by SLC7A6.
- Sodium [extracellular space] + L-Phenylalanine [cytosol] + L-Tyrosine [extracellular space] -> Sodium [cytosol] + L-Phenylalanine [extracellular space] + L-Tyrosine [cytosol]. Y+Lat2 Utilized Transport, encoded by SLC7A6.
- Sodium [extracellular space] + L-Phenylalanine [extracellular space] + L-Tyrosine [cytosol] -> Sodium [cytosol] + L-Phenylalanine [cytosol] + L-Tyrosine [extracellular space]. Y+Lat2 Utilized Transport, encoded by SLC7A6.
- Sodium [extracellular space] + L-Phenylalanine [cytosol] + L-Proline [extracellular space] -> Sodium [cytosol] + L-Phenylalanine [extracellular space] + L-Proline [cytosol]. Y+Lat2 Utilized Transport, encoded by SLC7A6.
- Sodium [extracellular space] + L-Phenylalanine [extracellular space] + L-Proline [cytosol] -> Sodium [cytosol] + L-Phenylalanine [cytosol] + L-Proline [extracellular space]. Y+Lat2 Utilized Transport, encoded by SLC7A6.
- Sodium [extracellular space] + L-Phenylalanine [cytosol] + L-Valine [extracellular space] -> Sodium [cytosol] + L-Phenylalanine [extracellular space] + L-Valine [cytosol]. Y+Lat2 Utilized Transport, encoded by SLC7A6.
- Sodium [extracellular space] + L-Phenylalanine [extracellular space] + L-Valine [cytosol] -> Sodium [cytosol] + L-Phenylalanine [cytosol] + L-Valine [extracellular space]. Y+Lat2 Utilized Transport, encoded by SLC7A6.
- Sodium [extracellular space] + L-Threonine [extracellular space] + L-Phenylalanine [cytosol] -> Sodium [cytosol] + L-Threonine [cytosol] + L-Phenylalanine [extracellular space]. Y+Lat2 Utilized Transport, encoded by SLC7A6.
- Sodium [extracellular space] + L-Threonine [cytosol] + L-Phenylalanine [extracellular space] -> Sodium [cytosol] + L-Threonine [extracellular space] + L-Phenylalanine [cytosol]. Y+Lat2 Utilized Transport, encoded by SLC7A6.
- L-Phenylalanine [extracellular space] <-> L-Phenylalanine [cytosol]. Transport of L-Phenylalanine via Diffusion, encoded by SLC16A10 or SLC43A2 or SLC43A1.
- Sodium [extracellular space] + L-Threonine [extracellular space] -> Sodium [cytosol] + L-Threonine [cytosol]. L-Threonine via Sodium Symport, encoded by SLC6A14 or SLC38A1 or SLC38A2 or (SLC6A19 and CLTRN) or (SLC6A19 and ACE2).
- Sodium [extracellular space] + L-Serine [extracellular space] + L-Threonine [cytosol] -> Sodium [cytosol] + L-Serine [cytosol] + L-Threonine [extracellular space]. L-Serine/L-Threonine Na-Dependent Exchange (Ser-L In), encoded by SLC1A4 or SLC1A5.
- L-Serine [extracellular space] + L-Tyrosine [cytosol] <-> L-Serine [cytosol] + L-Tyrosine [extracellular space]. Amino Acid-Polyamine-Organocation (Apc) Tcdb:2.A.3.8.1, encoded by SLC7A5.
- L-Serine [extracellular space] + L-Valine [cytosol] <-> L-Serine [cytosol] + L-Valine [extracellular space]. Amino Acid-Polyamine-Organocation (Apc) Tcdb:2.A.3.8.1, encoded by SLC7A5.
- L-Serine [extracellular space] + L-Threonine [cytosol] <-> L-Serine [cytosol] + L-Threonine [extracellular space]. Amino Acid-Polyamine-Organocation (Apc) Tcdb:2.A.3.8.1, encoded by SLC7A5.
- Sodium [extracellular space] + L-Serine [cytosol] + L-Tryptophan [extracellular space] -> Sodium [cytosol] + L-Serine [extracellular space] + L-Tryptophan [cytosol]. Y+Lat2 Utilized Transport, encoded by SLC7A6.
- Sodium [extracellular space] + L-Serine [extracellular space] + L-Tryptophan [cytosol] -> Sodium [cytosol] + L-Serine [cytosol] + L-Tryptophan [extracellular space]. Y+Lat2 Utilized Transport, encoded by SLC7A6.
- Sodium [extracellular space] + L-Serine [cytosol] + L-Tyrosine [extracellular space] -> Sodium [cytosol] + L-Serine [extracellular space] + L-Tyrosine [cytosol]. Y+Lat2 Utilized Transport, encoded by SLC7A6.
- Sodium [extracellular space] + L-Serine [extracellular space] + L-Tyrosine [cytosol] -> Sodium [cytosol] + L-Serine [cytosol] + L-Tyrosine [extracellular space]. Y+Lat2 Utilized Transport, encoded by SLC7A6.
- Sodium [extracellular space] + L-Serine [cytosol] + L-Proline [extracellular space] -> Sodium [cytosol] + L-Serine [extracellular space] + L-Proline [cytosol]. Y+Lat2 Utilized Transport, encoded by SLC7A6.
- L-Proline [cytosol] + L-Tryptophan [extracellular space] <-> L-Proline [extracellular space] + L-Tryptophan [cytosol]. Amino Acid-Polyamine-Organocation (Apc) Tcdb:2.A.3.8.1, encoded by SLC7A5.
- L-Proline [cytosol] + L-Tyrosine [extracellular space] <-> L-Tyrosine [cytosol] + L-Proline [extracellular space]. Amino Acid-Polyamine-Organocation (Apc) Tcdb:2.A.3.8.1, encoded by SLC7A5.
- L-Proline [extracellular space] + L-Valine [cytosol] <-> L-Proline [cytosol] + L-Valine [extracellular space]. Amino Acid-Polyamine-Organocation (Apc) Tcdb:2.A.3.8.1, encoded by SLC7A5.
- L-Threonine [cytosol] + L-Proline [extracellular space] <-> L-Threonine [extracellular space] + L-Proline [cytosol]. Amino Acid-Polyamine-Organocation (Apc) Tcdb:2.A.3.8.1, encoded by SLC7A5.
- Sodium [extracellular space] + L-Serine [extracellular space] + L-Proline [cytosol] -> Sodium [cytosol] + L-Serine [cytosol] + L-Proline [extracellular space]. Y+Lat2 Utilized Transport, encoded by SLC7A6.
- Sodium [extracellular space] + L-Proline [extracellular space] + L-Tryptophan [cytosol] -> Sodium [cytosol] + L-Proline [cytosol] + L-Tryptophan [extracellular space]. Y+Lat2 Utilized Transport, encoded by SLC7A6.
- Sodium [extracellular space] + L-Proline [cytosol] + L-Tryptophan [extracellular space] -> Sodium [cytosol] + L-Proline [extracellular space] + L-Tryptophan [cytosol]. Y+Lat2 Utilized Transport, encoded by SLC7A6.
- Sodium [extracellular space] + L-Tyrosine [cytosol] + L-Proline [extracellular space] -> Sodium [cytosol] + L-Proline [cytosol] + L-Tyrosine [extracellular space]. Y+Lat2 Utilized Transport, encoded by SLC7A6.
- Sodium [extracellular space] + L-Proline [cytosol] + L-Tyrosine [extracellular space] -> Sodium [cytosol] + L-Tyrosine [cytosol] + L-Proline [extracellular space]. Y+Lat2 Utilized Transport, encoded by SLC7A6.
- Sodium [extracellular space] + L-Proline [extracellular space] + L-Valine [cytosol] -> Sodium [cytosol] + L-Proline [cytosol] + L-Valine [extracellular space]. Y+Lat2 Utilized Transport, encoded by SLC7A6.
- Sodium [extracellular space] + L-Proline [cytosol] + L-Valine [extracellular space] -> Sodium [cytosol] + L-Proline [extracellular space] + L-Valine [cytosol]. Y+Lat2 Utilized Transport, encoded by SLC7A6.
- Sodium [extracellular space] + L-Threonine [cytosol] + L-Proline [extracellular space] -> Sodium [cytosol] + L-Threonine [extracellular space] + L-Proline [cytosol]. Y+Lat2 Utilized Transport, encoded by SLC7A6.
- Sodium [extracellular space] + L-Threonine [extracellular space] + L-Proline [cytosol] -> Sodium [cytosol] + L-Threonine [cytosol] + L-Proline [extracellular space]. Y+Lat2 Utilized Transport, encoded by SLC7A6.
- Sodium [extracellular space] + L-Lysine [cytosol] + L-Proline [extracellular space] -> Sodium [cytosol] + L-Lysine [extracellular space] + L-Proline [cytosol]. Y+Lat2 Utilized Transport, encoded by SLC7A6.
- 2 Sodium [extracellular space] + L-Proline [extracellular space] <-> 2 Sodium [cytosol] + L-Proline [cytosol]. Proline Transport (Sodium Symport) (2:1), encoded by SLC6A7.
- L-Proline [extracellular space] <-> L-Proline [cytosol]. Transport of Proline via Pat4, encoded by SLC36A4.
- Sodium [extracellular space] + L-Arginine [cytosol] + L-Proline [extracellular space] -> Sodium [cytosol] + L-Arginine [extracellular space] + L-Proline [cytosol]. Y+Lat2 Utilized Transport, encoded by SLC7A6.